Generated by homology with MetaCyc database (JunGeng/Microbiota-D3): lipid IVA biosynthesis
Organism: Alistipes sp. HGB5
4 reactions and 4 genes.

1. UDP-N-acetylglucosamine acyltransferase, EC 2.3.1.129
   HMA + UDP-N-acetyl-alpha-D-glucosamine -> Acyl carrier protein + UDP-3-O-[(3R)-3-hydroxymyristoyl]-N-acetyl-alpha-D-glucosamine  (system)
   Genes: WP_009597261.1

2. UDP-3-O-acyl-N-acetylglucosamine deacetylase, EC 3.5.1.108
   UDP-3-O-[(3R)-3-hydroxymyristoyl]-N-acetyl-alpha-D-glucosamine + H2O -> acetate + UDP-3-O-(3-hydroxymyristoyl)-alpha-D-glucosamine  (system)
   Genes: WP_009597269.1

3. UDP-3-O-(3-hydroxymyristoyl)glucosamine N-acyltransferase, EC 2.3.1.191
   HMA + UDP-3-O-(3-hydroxymyristoyl)-alpha-D-glucosamine -> Acyl carrier protein + UDP-2-N,3-O-bis[(3R)-3-hydroxytetradecanoyl]-alpha-D-glucosamine + H+  (system)
   Genes: WP_009597825.1

4. lipid A disaccharide synthase, EC 2.4.1.182
   lipid X + UDP-2-N,3-O-bis[(3R)-3-hydroxytetradecanoyl]-alpha-D-glucosamine -> lipid A disaccharide (E. coli) + H+ + UDP  (system)
   Genes: WP_009597706.1

Genes: WP_009597261.1, WP_009597825.1, WP_009597269.1, WP_009597706.1